Fatty acid biosynthesis in Fusicatenibacter saccharivorans (metagenomic species pangenome msp_0154)
Subsystem of Gut microbiome atlas model msp_0154, a genome-scale metabolic model of Fusicatenibacter saccharivorans (metagenomic species pangenome msp_0154). It holds 47 reactions.
The model file names no subsystems; reactions are grouped by the subsystem or pathway that their identifiers have in BiGG, VMH, KEGG or MetaCyc, so a group may be only a fragment of its pathway.

1. Acetyl-CoA:carbon-dioxide ligase (ADP-forming) (rxn00533), EC 6.4.1.2
   ATP + Acetyl-CoA + H2CO3 ⇌ ADP + Phosphate + H+ + Malonyl-CoA  (cytosol)

2. malonyl-ACP:[acyl-carrier-protein] transferase (rxn05465), EC 2.3.1.0, 2.3.1.39, 2.3.1.85, 2.3.1.86
   Malonyl-CoA + ACP ⇌ CoA + Malonyl-acyl-carrierprotein-  (cytosol)

3. Octanoyl-[acyl-carrier protein]:malonyl-[acyl-carrier-protein] (rxn05343), EC 2.3.1.41, 2.3.1.85, 2.3.1.86, 2.3.1.179, 2.3.1.180
   H+ + Octanoyl-ACP + Malonyl-acyl-carrierprotein- → CO2 + 3-oxodecanoyl-acp + ACP  (cytosol)

4. (3R)-3-Hydroxydecanoyl-[acyl-carrier-protein]:NADP+ oxidoreductase (rxn05338), EC 1.1.1.100, 2.3.1.85, 2.3.1.86
   NADPH + H+ + 3-oxodecanoyl-acp → NADP + (R)-3-Hydroxydecanoyl-[acyl-carrier protein]  (cytosol)

5. (3R)-3-Hydroxybutanoyl-[acyl-carrier-protein] hydro-lyase (rxn05333), EC 2.3.1.85, 2.3.1.86, 4.2.1.58, 4.2.1.60, 4.2.1.61
   (R)-3-Hydroxydecanoyl-[acyl-carrier protein] ⇌ H2O + (2E)-Decenoyl-[acp]  (cytosol)

6. Decanoyl-[acyl-carrier protein]:malonyl-CoA (rxn05327), EC 1.3.1.9, 2.3.1.86
   NADH + H+ + (2E)-Decenoyl-[acp] → NAD + Decanoyl-ACP  (cytosol)

7. Decanoyl-[acyl-carrier protein]:malonyl-[acyl-carrier-protein] (rxn05348), EC 2.3.1.41, 2.3.1.85, 2.3.1.86, 2.3.1.179, 2.3.1.180
   H+ + Decanoyl-ACP + Malonyl-acyl-carrierprotein- → CO2 + 3-oxododecanoyl-acp + ACP  (cytosol)

8. (3R)-3-Hydroxydodecanoyl-[acyl-carrier-protein]:NADP+ oxidoreductase (rxn05340), EC 1.1.1.100, 2.3.1.85, 2.3.1.86
   NADPH + H+ + 3-oxododecanoyl-acp → NADP + D-3-Hydroxydodecanoyl-[acp]  (cytosol)

9. (3R)-3-Hydroxybutanoyl-[acyl-carrier-protein] hydro-lyase (rxn05331), EC 2.3.1.85, 2.3.1.86, 4.2.1.58, 4.2.1.60, 4.2.1.61
   D-3-Hydroxydodecanoyl-[acp] ⇌ H2O + (2E)-Dodecenoyl-[acp]  (cytosol)

10. Dodecanoyl-[acyl-carrier protein]:malonyl-CoA (rxn05324), EC 1.3.1.9, 2.3.1.86
   NADH + H+ + (2E)-Dodecenoyl-[acp] → NAD + Dodecanoyl-ACP  (cytosol)

11. dodecanoyl-[acyl-carrier-protein]:malonyl-[acyl-carrier-protein] (rxn05345), EC 2.3.1.41, 2.3.1.85, 2.3.1.86, 2.3.1.179, 2.3.1.180
   H+ + Dodecanoyl-ACP + Malonyl-acyl-carrierprotein- → CO2 + 3-oxotetradecanoyl-acp + ACP  (cytosol)

12. (3R)-3-Hydroxytetradecanoyl-[acyl-carrier-protein]:NADP+ (rxn05342), EC 1.1.1.100, 2.3.1.85, 2.3.1.86
   NADPH + H+ + 3-oxotetradecanoyl-acp → NADP + HMA  (cytosol)

13. (3R)-3-Hydroxypalmitoyl-[acyl-carrier-protein] hydro-lyase (rxn05335), EC 2.3.1.85, 2.3.1.86, 4.2.1.61
   HMA ⇌ H2O + (2E)-Tetradecenoyl-[acp]  (cytosol)

14. Tetradecanoyl-[acyl-carrier protein]:malonyl-CoA (rxn05323), EC 1.3.1.9, 2.3.1.86
   NADH + H+ + (2E)-Tetradecenoyl-[acp] → NAD + Myristoyl-ACP  (cytosol)

15. Tetradecanoyl-[acyl-carrier protein]:malonyl-[acyl-carrier-protein] (rxn05344), EC 2.3.1.41, 2.3.1.85, 2.3.1.86, 2.3.1.179, 2.3.1.180
   H+ + Myristoyl-ACP + Malonyl-acyl-carrierprotein- → CO2 + 3-oxohexadecanoyl-acp + ACP  (cytosol)

16. (3R)-3-Hydroxypalmitoyl-[acyl-carrier-protein]:NADP+ oxidoreductase (rxn05336), EC 1.1.1.100, 2.3.1.85, 2.3.1.86
   NADPH + H+ + 3-oxohexadecanoyl-acp → NADP + R-3-hydroxypalmitoyl-acyl-carrierprotein-  (cytosol)

17. (3R)-3-Hydroxypalmitoyl-[acyl-carrier-protein] hydro-lyase (rxn05332), EC 2.3.1.85, 2.3.1.86, 4.2.1.61
   R-3-hydroxypalmitoyl-acyl-carrierprotein- ⇌ H2O + (2E)-Hexadecenoyl-[acp]  (cytosol)

18. Hexadecanoyl-[acyl-carrier protein]:malonyl-CoA (rxn05328), EC 1.3.1.9, 2.3.1.86
   NADH + H+ + (2E)-Hexadecenoyl-[acp] → NAD + hexadecanoyl-acp  (cytosol)

19. Oleoyl-[acyl-carrier-protein] hydrolase (rxn06033), EC 2.3.1.85, 3.1.2.14
   H2O + hexadecanoyl-acp → H+ + Palmitate + ACP  (cytosol)

20. Palmitate:CoA ligase (AMP-forming) (rxn00947), EC 6.2.1.3
   ATP + CoA + H+ + Palmitate → PPi + AMP + Palmitoyl-CoA  (cytosol)

21. Hexadecanoyl-[acyl-carrier protein:malonyl-CoA (rxn05354), EC 1.3.1.10, 2.3.1.85
   NADPH + H+ + (2E)-Hexadecenoyl-[acp] → NADP + hexadecanoyl-acp  (cytosol)

22. fatty-acyl-ACP hydrolase (rxn08434), EC 3.1.2.14
   H2O + Myristoyl-ACP → H+ + Myristic acid + ACP  (cytosol)

23. Tetradecanoyl-[acyl-carrier protein]:malonyl-CoA (rxn05351), EC 1.3.1.10, 2.3.1.85
   NADPH + H+ + (2E)-Tetradecenoyl-[acp] → NADP + Myristoyl-ACP  (cytosol)

24. Dodecanoyl-[acyl-carrier-protein] hydrolase (rxn06556), EC 3.1.2.21, 3.1.2.14
   H2O + Dodecanoyl-ACP → H+ + ddca + ACP  (cytosol)

25. Dodecanoyl-[acyl-carrier protein]: malonyl-CoA (rxn05355), EC 1.3.1.10, 2.3.1.85
   NADPH + H+ + (2E)-Dodecenoyl-[acp] → NADP + Dodecanoyl-ACP  (cytosol)

26. fatty-acyl-ACP hydrolase (rxn08433), EC 3.1.2.14, 3.1.2.-
   H2O + Decanoyl-ACP → H+ + Decanoate + ACP  (cytosol)

27. Decanoyl-[acyl-carrier protein]:malonyl-CoA (rxn05356), EC 1.3.1.10, 2.3.1.85
   NADPH + H+ + (2E)-Decenoyl-[acp] → NADP + Decanoyl-ACP  (cytosol)

28. butyryl-[acyl-carrier protein]:malonyl-[acyl-carrier-protein] (rxn05346), EC 2.3.1.41, 2.3.1.85, 2.3.1.86, 2.3.1.179, 2.3.1.180
   H+ + Butyryl-ACP + Malonyl-acyl-carrierprotein- → CO2 + 3-Oxohexanoyl-[acp] + ACP  (cytosol)

29. (3R)-3-Hydroxyhexanoyl-[acyl-carrier-protein]:NADP+ oxidoreductase (rxn05337), EC 1.1.1.100, 2.3.1.85, 2.3.1.86
   NADPH + H+ + 3-Oxohexanoyl-[acp] → NADP + D-3-Hydroxyhexanoyl-[acp]  (cytosol)

30. (3R)-3-Hydroxybutanoyl-[acyl-carrier-protein] hydro-lyase (rxn05330), EC 2.3.1.85, 2.3.1.86, 4.2.1.58
   D-3-Hydroxyhexanoyl-[acp] ⇌ H2O + (2E)-Hexenoyl-[acp]  (cytosol)

31. Hexanoyl-[acyl-carrier protein]:malonyl-CoA (rxn05326), EC 1.3.1.9, 2.3.1.86
   NADH + H+ + (2E)-Hexenoyl-[acp] → NAD + Hexanoyl-ACP  (cytosol)

32. hexanoyl-[acyl-carrier protein]:malonyl-[acyl-carrier-protein] (rxn05350), EC 2.3.1.41, 2.3.1.85, 2.3.1.86, 2.3.1.179, 2.3.1.180
   H+ + Hexanoyl-ACP + Malonyl-acyl-carrierprotein- → CO2 + 3-oxooctanoyl-acp + ACP  (cytosol)

33. (3R)-3-Hydroxyoctanoyl-[acyl-carrier-protein]:NADP+ oxidoreductase (rxn05341), EC 1.1.1.100, 2.3.1.85, 2.3.1.86
   NADPH + H+ + 3-oxooctanoyl-acp → NADP + (R)-3-Hydroxyoctanoyl-[acyl-carrier protein]  (cytosol)

34. (3R)-3-Hydroxybutanoyl-[acyl-carrier-protein] hydro-lyase (rxn05334), EC 2.3.1.85, 2.3.1.86, 4.2.1.58, 4.2.1.59, 4.2.1.61
   (R)-3-Hydroxyoctanoyl-[acyl-carrier protein] ⇌ H2O + (2E)-Octenoyl-[acp]  (cytosol)

35. Octanoyl-[acyl-carrier protein]:malonyl-CoA (rxn05325), EC 1.3.1.9, 2.3.1.86
   NADH + H+ + (2E)-Octenoyl-[acp] → NAD + Octanoyl-ACP  (cytosol)

36. fatty-acyl-ACP hydrolase (rxn08438), EC 3.1.2.14, 3.1.2.-
   H2O + Octanoyl-ACP → H+ + octanoate + ACP  (cytosol)

37. Octanoyl-[acyl-carrier protein]:malonyl-CoA (rxn05352), EC 1.3.1.10, 2.3.1.85
   NADPH + H+ + (2E)-Octenoyl-[acp] → NADP + Octanoyl-ACP  (cytosol)

38. Hexanoyl-[acyl-carrier protein]:oxoacyl- and enoyl-reducing and (rxn05357), EC 1.3.1.10, 2.3.1.85
   NADPH + H+ + (2E)-Hexenoyl-[acp] → NADP + Hexanoyl-ACP  (cytosol)

39. Acyl-[acyl-carrier-protein]:malonyl-[acyl-carrier-protein] (rxn05347), EC 2.3.1.41, 2.3.1.85, 2.3.1.86, 2.3.1.179, 2.3.1.180
   H+ + Malonyl-acyl-carrierprotein- + Acetyl-ACP → CO2 + Acetoacetyl-ACP + ACP  (cytosol)

40. (3R)-3-Hydroxybutanoyl-[acyl-carrier protein]:NADP+ oxidoreductase (rxn05339), EC 1.1.1.100, 2.3.1.85, 2.3.1.86
   NADP + (R)-3-Hydroxybutanoyl-[acyl-carrier protein] ⇌ NADPH + H+ + Acetoacetyl-ACP  (cytosol)

41. (3R)-3-Hydroxybutanoyl-[acyl-carrier-protein] hydro-lyase (rxn05329), EC 4.2.1.58
   (R)-3-Hydroxybutanoyl-[acyl-carrier protein] ⇌ H2O + But-2-enoyl-[acyl-carrier protein]  (cytosol)

42. Butyryl-[acyl-carrier protein]:malonyl-CoA (rxn05322), EC 1.3.1.9, 2.3.1.86
   NADH + H+ + But-2-enoyl-[acyl-carrier protein] → NAD + Butyryl-ACP  (cytosol)

43. Butyryl-[acyl-carrier protein]:malonyl-CoA (rxn05353), EC 1.3.1.10
   NADPH + H+ + But-2-enoyl-[acyl-carrier protein] → NADP + Butyryl-ACP  (cytosol)

44. 3oxoacyl-acp reductase (c18:0) (rxn07577), EC 1.1.1.100
   NADPH + H+ + 3-Oxostearoyl-[acp] → NADP + 3-Hydroxystearoyl-[acp]  (cytosol)

45. 3hydroxyacyl-acp dehydratase (c18:0) (rxn07578), EC 4.2.1.-
   H2O + (2E)-Octadecenoyl-[acp] → 3-Hydroxystearoyl-[acp]  (cytosol)

46. rxn07579, EC 1.3.1.-
   NADH + H+ + (2E)-Octadecenoyl-[acp] → NAD + Stearoyl-[acyl-carrier protein]  (cytosol)

47. fatty-acyl-ACP hydrolase (rxn09456), EC 3.1.2.14
   H2O + Octadecanoyl-ACP → H+ + ocdca + ACP  (cytosol)